gapfilled_cpd00149_c0 (C-CoMP-STC/GEM-mit1002): Thiamine metabolism
Organism: an organism or community that the file does not name
7 reactions and 4 genes.
The model file names no subsystems; reactions are grouped by the subsystem or pathway that their identifiers have in BiGG, VMH, KEGG or MetaCyc, so a group may be only a fragment of its pathway.

1. ATP:4-amino-5-hydroxymethyl-2-methylpyrimidine 5-phosphotransferase, EC 2.7.1.49
   ATP + Toxopyrimidine -> ADP + H+ + 4-Amino-5-phosphomethyl-2-methylpyrimidine  (cytosol)
   Genes: 91

2. ATP:4-amino-2-methyl-5-phosphomethylpyrimidine phosphotransferase, EC 2.7.4.7
   ATP + H+ + 4-Amino-5-phosphomethyl-2-methylpyrimidine -> ADP + 4-Amino-2-methyl-5-diphosphomethylpyrimidine  (cytosol)
   Genes: 91

3. 2-methyl-4-amino-5-hydroxymethylpyrimidine-diphosphate:4-methyl-5-(2-phosphoethyl)-thiazole 2-methyl-4-aminopyridine-5-methenyltransferase, EC 2.5.1.3
   4-Methyl-5--2-phosphoethyl-thiazole + 4-Amino-2-methyl-5-diphosphomethylpyrimidine -> PPi + Thiamine phosphate  (cytosol)
   Genes: 91

4. ATP:thiamin-phosphate phosphotransferase, EC 2.7.4.16
   ATP + H+ + Thiamine phosphate -> ADP + TPP  (cytosol)
   Genes: 2605

5. thiamine-phosphate diphosphorylase, EC 2.5.1.3
   2 H+ + 4-Amino-2-methyl-5-diphosphomethylpyrimidine + 2-(2-Carboxy-4-methylthiazol-5-yl)ethyl phosphate -> CO2 + PPi + Thiamine phosphate  (cytosol)
   Genes: 91

6. thiC (gene name), EC 4.1.99.17
   S-Adenosyl-L-methionine + AIR <-> Formate + L-Methionine + H+ + CO + 4-Amino-5-phosphomethyl-2-methylpyrimidine + 5'-Deoxyadenosine  (cytosol)
   Genes: 92

7. 1-Deoxy-D-xylulose-5-phosphate pyruvate-lyase (carboxylating), EC 2.2.1.7
   Pyruvate + H+ + Glyceraldehyde3-phosphate -> CO2 + 1-deoxy-D-xylulose5-phosphate  (cytosol)
   Genes: 2603